Exchange and demand reactions in Coxiella burnetii RSA 493
Subsystem of KBase model GCF_000007765.2, a genome-scale metabolic model of Coxiella burnetii RSA 493. It holds 35 reactions.

Boundary reactions, extracellular space, leaves the system: CO2; L-Arginine; Galactose; D-Methionine; Hg2+; L-methionine R-oxide; Glycolaldehyde; 4-Hydroxy-benzylalcohol; Cd2+; L-Methionine S-oxide; L-Histidine; PPi; L-Inositol; Pb; L-Methionine.

Boundary reactions, extracellular space, both ways: Fe2+; Co2+; Mg; Zn2+; Cl-; Mn2+; fe3; D-Glucose; NH3; Na+; Phosphate; Ca2+; K+; O2; H+; H2O; Cu2+; Sulfate.

Boundary reactions, cytosol, leaves the system: S-Adenosyl-4-methylthio-2-oxobutanoate; Biomass.